AGORA2 Shigella flexneri 5 str 8401: genome-scale metabolic model of Shigella flexneri 5 str 8401 (version 2.01)
AGORA2 reconstructs the metabolism of human-associated microbes: drafts from KBase/ModelSEED refined with the DEMETER pipeline (Heinken et al. 2023, PMID 36658342).

The model has 2954 reactions, 2471 metabolites and 847 genes. Metabolites by compartment: cytosol 1441, extracellular space 515, periplasm 515.

Subsystems (reactions, genes):
- Transport, periplasmatic: 1056, 0
- Exchange/demand reaction: 532, 98
- Glycerophospholipid metabolism: 190, 27
- Drug metabolism: 181, 3
- Fatty acid synthesis: 127, 9
- Nucleotide interconversion: 72, 44
- Reactions with no subsystem: 35, 10
- Cell wall biosynthesis: 34, 21
- Glycolysis/gluconeogenesis: 33, 37
- Lipopolysaccharide biosynthesis: 30, 22
- Valine, leucine, and isoleucine metabolism: 29, 30
- Arginine and proline metabolism: 29, 23
- Citric acid cycle: 25, 37
- Pentose phosphate pathway: 25, 22
- Ubiquinone and other terpenoid-quinone biosynthesis: 24, 17
- Folate metabolism: 24, 20
- Pyruvate metabolism: 23, 34
- Pyrimidine synthesis: 23, 17
- Methionine and cysteine metabolism: 22, 21
- Glycine, serine, alanine, and threonine metabolism: 20, 23
- Peptide metabolism: 18, 7
- Biotin metabolism: 17, 9
- Starch and sucrose metabolism: 17, 12
- Vitamin B12 metabolism: 16, 11
- NAD metabolism: 16, 15
- Pentose and glucuronate interconversions: 15, 14
- Terpenoid backbone biosynthesis: 15, 9
- Phenylalanine metabolism: 15, 21
- Vitamin B2 metabolism: 14, 12
- Fructose and mannose metabolism: 14, 14
- Vitamin B6 metabolism: 13, 13
- Aminosugar metabolism: 13, 12
- Purine synthesis: 13, 12
- Thiamine metabolism: 13, 14
- Histidine metabolism: 12, 9
- Glyoxylate and dicarboxylate metabolism: 12, 20
- Tyrosine metabolism: 11, 11
- CoA synthesis: 11, 9
- Lysine metabolism: 10, 11
- Purine catabolism: 10, 11
- Tryptophan metabolism: 10, 13
- Fatty acid oxidation: 10, 7
- Alanine and aspartate metabolism: 10, 12
- Glutamate metabolism: 9, 17
- Glutathione metabolism: 8, 12
- Sulfur metabolism: 8, 10
- Heme synthesis: 8, 7
- Propanoate metabolism: 7, 12
- Urea cycle: 7, 10
- Pyrimidine catabolism: 6, 5
- Galactose metabolism: 6, 7
- Butanoate metabolism: 4, 5
- Nucleotide salvage pathway: 4, 4
- Others: 4, 4
- Cholesterol metabolism: 4, 3
- Unassigned: 4, 2
- Ascorbate and aldarate metabolism: 3, 2
- Tetrahydrobiopterin metabolism: 3, 2
- Plant polysaccharide degradation: 3, 1
- Inositol phosphate metabolism: 3, 1
- Nitrogen metabolism: 3, 2
- ROS detoxification: 3, 6
- Aminobenzoate degradation: 2, 2
- Beta-alanine metabolism: 2, 2
- Biosynthesis of siderophore group nonribosomal peptides: 2, 2
- Nucleotide sugar metabolism: 2, 4
- tRNA Charging: 2, 2
- Carbon fixation pathways in prokaryotes: 1, 2
- Transport, extracellular: 1, 0
- Heparan sulfate degradation: 1, 1
- Miscellaneous: 1, 1
- Squalene and cholesterol synthesis: 1, 1
- Oxidative phosphorylation: 1, 1
- Lipoate metabolism: 1, 1
- Selenoamino acid metabolism: 1, 1